Microbial metabolism in diverse environments - Cloacibacterium normanense
KEGG pathway cnr01120
Organism: Cloacibacterium normanense (Prokaryotes > Bacteria > Bacteroidota > Cloacibacterium)
Projected from a reference pathway through KEGG orthologs, so not all of it need apply to this organism.
Only part of this genome's gene assignments is listed here.
Class: Pathway map

## Reductive citrate cycle (Arnon-Buchanan cycle) (module M00173, partly present)
Step 1: Acetyl-CoA <=> Pyruvate. 2 Reduced ferredoxin + Acetyl-CoA + CO2 + 2 H+ <=> 2 Oxidized ferredoxin + Pyruvate + CoA (R01196, EC 1.2.7.1). Catalysed by pyruvate-ferredoxin/flavodoxin oxidoreductase: nifJ (EB819_07305). Alternatively: Pyruvate + CoA + Oxidized flavodoxin <=> Acetyl-CoA + CO2 + Reduced flavodoxin (R10866, EC 1.2.8.1). Catalysed by pyruvate-ferredoxin/flavodoxin oxidoreductase: nifJ.
Step 2: Pyruvate <=> Phosphoenolpyruvate. ATP + Pyruvate + Orthophosphate <=> AMP + Phosphoenolpyruvate + Diphosphate (R00206, EC 2.7.9.1). Catalysed by pyruvate, orthophosphate dikinase: EB819_02785.
Step 3: Phosphoenolpyruvate <=> Oxaloacetate. Reaction R00345.
Step 4: Oxaloacetate <=> (S)-Malate. (S)-Malate + NAD+ <=> Oxaloacetate + NADH + H+ (R00342, EC 1.1.1.37). Catalysed by malate dehydrogenase: EB819_08160.
Step 5: (S)-Malate <=> Fumarate. (S)-Malate <=> Fumarate + H2O (R01082, EC 4.2.1.2). Catalysed by fumarate hydratase, class I: EB819_10355.
Step 6: Fumarate <=> Succinate. Quinone + Succinate <=> Hydroquinone + Fumarate (R02164, EC 1.3.5.1). Catalysed by succinate dehydrogenase iron-sulfur subunit: EB819_09235; succinate dehydrogenase cytochrome b subunit: EB819_09245.
Step 7: Succinate <=> Succinyl-CoA. ATP + Succinate + CoA <=> ADP + Orthophosphate + Succinyl-CoA (R00405, EC 6.2.1.5). Catalysed by succinyl-CoA synthetase alpha subunit: sucD (EB819_06945); succinyl-CoA synthetase beta subunit: EB819_00610.
Step 8: Succinyl-CoA <=> 2-Oxoglutarate. Reaction R01197.
Step 9: 2-Oxoglutarate <=> Isocitrate. Isocitrate + NADP+ <=> 2-Oxoglutarate + CO2 + NADPH + H+ (R00267, EC 1.1.1.42). Catalysed by isocitrate dehydrogenase: EB819_03670.
Step 10: Isocitrate <=> cis-Aconitate. Isocitrate <=> cis-Aconitate + H2O (R01900, EC 4.2.1.3). Catalysed by aconitate hydratase: EB819_10105; aconitate hydratase 2 / 2-methylisocitrate dehydratase: EB819_10100.
Step 11: cis-Aconitate <=> Citrate. Citrate <=> cis-Aconitate + H2O (R01325, EC 4.2.1.3). Catalysed by aconitate hydratase: EB819_10105; aconitate hydratase 2 / 2-methylisocitrate dehydratase: EB819_10100.
Step 12: Citrate <=> (3S)-Citryl-CoA. Reaction R01322.
Step 13: (3S)-Citryl-CoA <=> Oxaloacetate + Acetyl-CoA. Reaction R00354.

## Further reactions
* Acetyl-CoA <=> Malonyl-CoA. ATP + Acetyl-CoA + HCO3- <=> ADP + Orthophosphate + Malonyl-CoA (R00742, EC 6.4.1.2). Catalysed by acetyl-CoA carboxylase, biotin carboxylase subunit: accC (EB819_00210); acetyl-CoA carboxylase carboxyl transferase subunit beta: accD (EB819_11550); acetyl-CoA carboxylase biotin carboxyl carrier protein: accB (EB819_00215).
* (S)-Methylmalonyl-CoA <=> (R)-Methylmalonyl-CoA. (R)-Methylmalonyl-CoA <=> (S)-Methylmalonyl-CoA (R02765, EC 5.1.99.1). Catalysed by methylmalonyl-CoA/ethylmalonyl-CoA epimerase: mce (EB819_01615).
* (R)-Methylmalonyl-CoA <=> Succinyl-CoA (R00833, EC 5.4.99.2). Catalysed by methylmalonyl-CoA mutase: EB819_04980, EB819_10330.
* Acetoacetyl-CoA <=> Acetyl-CoA. 2 Acetyl-CoA <=> CoA + Acetoacetyl-CoA (R00238, EC 2.3.1.9). Catalysed by acetyl-CoA C-acetyltransferase: EB819_05025.
* (2S)-Ethylmalonyl-CoA <=> (2R)-Ethylmalonyl-CoA (R09979, EC 5.1.99.1). Catalysed by methylmalonyl-CoA/ethylmalonyl-CoA epimerase: mce.
* Oxaloacetate + Acetyl-CoA <=> Citrate. Citrate + CoA <=> Acetyl-CoA + H2O + Oxaloacetate (R00351, EC 2.3.3.1). Catalysed by citrate synthase: EB819_12675.
* Isocitrate <=> Oxalosuccinate. Isocitrate + NADP+ <=> Oxalosuccinate + NADPH + H+ (R01899, EC 1.1.1.42). Catalysed by isocitrate dehydrogenase: EB819_03670.
* Oxalosuccinate <=> 2-Oxoglutarate. Oxalosuccinate <=> 2-Oxoglutarate + CO2 (R00268, EC 1.1.1.42). Catalysed by isocitrate dehydrogenase: EB819_03670.
* 3-Phospho-D-glycerate <=> 3-Phospho-D-glyceroyl phosphate. ATP + 3-Phospho-D-glycerate <=> ADP + 3-Phospho-D-glyceroyl phosphate (R01512, EC 2.7.2.3). Catalysed by phosphoglycerate kinase: pgk (EB819_11230).
* 3-Phospho-D-glyceroyl phosphate <=> D-Glyceraldehyde 3-phosphate. D-Glyceraldehyde 3-phosphate + Orthophosphate + NAD+ <=> 3-Phospho-D-glyceroyl phosphate + NADH + H+ (R01061, EC 1.2.1.12). Catalysed by glyceraldehyde 3-phosphate dehydrogenase (phosphorylating): gap (EB819_08990).
* D-Erythrose 4-phosphate + D-Fructose 6-phosphate <=> Sedoheptulose 7-phosphate + D-Glyceraldehyde 3-phosphate. Sedoheptulose 7-phosphate + D-Glyceraldehyde 3-phosphate <=> D-Erythrose 4-phosphate + D-Fructose 6-phosphate (R08575, EC 2.2.1.2). Catalysed by transaldolase: fsa (EB819_03975).
* D-Ribose 5-phosphate <=> D-Ribulose 5-phosphate (R01056, EC 5.3.1.6). Catalysed by ribose 5-phosphate isomerase B: EB819_11235.
* Glycine <=> L-Serine. 5,10-Methylenetetrahydrofolate + Glycine + H2O <=> Tetrahydrofolate + L-Serine (R00945, EC 2.1.2.1). Catalysed by glycine hydroxymethyltransferase: EB819_08625.
* D-Fructose 6-phosphate <=> alpha-D-Glucose 6-phosphate. alpha-D-Glucose 6-phosphate <=> D-Fructose 6-phosphate (R13199, EC 5.3.1.9). Catalysed by glucose-6-phosphate isomerase: EB819_10270.
* alpha-D-Glucose 6-phosphate <=> beta-D-Glucose 6-phosphate (R02739, EC 5.3.1.9). Catalysed by glucose-6-phosphate isomerase: EB819_10270.
* Phenylacetyl-CoA <=> 2-(1,2-Epoxy-1,2-dihydrophenyl)acetyl-CoA. Phenylacetyl-CoA + Oxygen + NADPH + H+ <=> 2-(1,2-Epoxy-1,2-dihydrophenyl)acetyl-CoA + H2O + NADP+ (R09838, EC 1.14.13.149). Catalysed by ring-1,2-phenylacetyl-CoA epoxidase subunit PaaB: EB819_09440; ring-1,2-phenylacetyl-CoA epoxidase subunit PaaC: paaI (EB819_09435); ring-1,2-phenylacetyl-CoA epoxidase subunit PaaD: paaJ (EB819_09425).
* 2-(1,2-Epoxy-1,2-dihydrophenyl)acetyl-CoA <=> 2-Oxepin-2(3H)-ylideneacetyl-CoA (R09837, EC 5.3.3.18). Catalysed by 2-(1,2-epoxy-1,2-dihydrophenyl)acetyl-CoA isomerase: EB819_09420.
* 2-Oxepin-2(3H)-ylideneacetyl-CoA <=> 3-Oxo-5,6-dehydrosuberyl-CoA semialdehyde. 2-Oxepin-2(3H)-ylideneacetyl-CoA + H2O <=> 3-Oxo-5,6-dehydrosuberyl-CoA semialdehyde (R09836, EC 3.3.2.12). Catalysed by oxepin-CoA hydrolase / 3-oxo-5,6-dehydrosuberyl-CoA semialdehyde dehydrogenase: paaZ (EB819_09380).
* 3-Oxo-5,6-dehydrosuberyl-CoA semialdehyde <=> 3-Oxo-5,6-dehydrosuberyl-CoA. 3-Oxo-5,6-dehydrosuberyl-CoA semialdehyde + NADP+ + H2O <=> 3-Oxo-5,6-dehydrosuberyl-CoA + NADPH + H+ (R09820, EC 1.2.1.91). Catalysed by oxepin-CoA hydrolase / 3-oxo-5,6-dehydrosuberyl-CoA semialdehyde dehydrogenase: paaZ.
* 3-Oxo-5,6-dehydrosuberyl-CoA <=> 5-Carboxy-2-pentenoyl-CoA. 3-Oxo-5,6-dehydrosuberyl-CoA + CoA <=> 5-Carboxy-2-pentenoyl-CoA + Acetyl-CoA (R09839, EC 2.3.1.223). Catalysed by 2-(1,2-epoxy-1,2-dihydrophenyl)acetyl-CoA isomerase: EB819_09420.
* 3-Oxoadipyl-CoA <=> Succinyl-CoA. Succinyl-CoA + Acetyl-CoA <=> CoA + 3-Oxoadipyl-CoA (R00829, EC 2.3.1.174). Catalysed by 3-oxoadipyl-CoA thiolase: pcaF (EB819_09395).
* Coenzyme M 7-mercaptoheptanoylthreonine-phosphate heterodisulfide <=> Coenzyme B + Coenzyme M. Coenzyme M 7-mercaptoheptanoylthreonine-phosphate heterodisulfide + Dihydromethanophenazine <=> Coenzyme B + Coenzyme M + Methanophenazine (R04540, EC 1.8.98.1). Catalysed by heterodisulfide reductase subunit D: EB819_10230.
* Acetate <=> Acetyl-CoA. ATP + Acetate + CoA <=> AMP + Diphosphate + Acetyl-CoA (R00235, EC 6.2.1.1). Catalysed by acetyl-CoA synthetase: acs (EB819_06085).
* 10-Formyltetrahydrofolate <=> 5,10-Methenyltetrahydrofolate. 5,10-Methenyltetrahydrofolate + H2O <=> 10-Formyltetrahydrofolate + H+ (R01655, EC 3.5.4.9). Catalysed by methylenetetrahydrofolate dehydrogenase (NADP+) / methenyltetrahydrofolate cyclohydrolase: folD (EB819_10275).
* 5,10-Methenyltetrahydrofolate <=> 5,10-Methylenetetrahydrofolate. 5,10-Methylenetetrahydrofolate + NADP+ <=> 5,10-Methenyltetrahydrofolate + NADPH (R01220, EC 1.5.1.5). Catalysed by methylenetetrahydrofolate dehydrogenase (NADP+) / methenyltetrahydrofolate cyclohydrolase: folD.
* 5,10-Methylenetetrahydrofolate <=> 5-Methyltetrahydrofolate. 5-Methyltetrahydrofolate + NAD+ <=> 5,10-Methylenetetrahydrofolate + NADH + H+ (R07168, EC 1.5.1.54). Catalysed by methylenetetrahydrofolate reductase (NADH): metF (EB819_09590).
* (2R)-3-Sulfolactate <=> 3-Sulfopyruvate. (2R)-3-Sulfolactate + NAD+ <=> 3-Sulfopyruvate + NADH + H+ (R07136, EC 1.1.1.37). Catalysed by malate dehydrogenase: EB819_08160.
* D-Fructose 6-phosphate <=> D-Fructose 1,6-bisphosphate. ATP + D-Fructose 6-phosphate <=> ADP + D-Fructose 1,6-bisphosphate (R00756, EC 2.7.1.11). Catalysed by 6-phosphofructokinase 1: pfkA (EB819_08985); ATP-dependent phosphofructokinase / diphosphate-dependent phosphofructokinase: EB819_03825.
* Oxaloacetate <=> Phosphoenolpyruvate. ATP + Oxaloacetate <=> ADP + Phosphoenolpyruvate + CO2 (R00341, EC 4.1.1.49). Catalysed by phosphoenolpyruvate carboxykinase (ATP): pckA (EB819_12360).
* (Z)-But-2-ene-1,2,3-tricarboxylate <=> (2S,3R)-3-Hydroxybutane-1,2,3-tricarboxylate. (2S,3R)-3-Hydroxybutane-1,2,3-tricarboxylate <=> (Z)-But-2-ene-1,2,3-tricarboxylate + H2O (R04425, EC 4.2.1.99). Catalysed by aconitate hydratase 2 / 2-methylisocitrate dehydratase: EB819_10100; aconitate hydratase A / 2-methylisocitrate dehydratase: EB819_10105.
* Nitrous oxide <=> Nitrogen. Nitrogen + 2 Ferricytochrome c + H2O <=> Nitrous oxide + 2 Ferrocytochrome c + 2 H+ (R02804, EC 1.7.2.4). Catalysed by nitrous-oxide reductase: nosZ (EB819_03525).
* Acetaldehyde <=> Acetate. Acetaldehyde + NADP+ + H2O <=> Acetate + NADPH + H+ (R00711, EC 1.2.1.-). Catalysed by aldehyde dehydrogenase: EB819_04915.
* Fumarate + Acetoacetate <=> 4-Fumarylacetoacetate. Acetoacetate + Fumarate <=> 4-Fumarylacetoacetate + H2O (R01364, EC 3.7.1.2). Catalysed by fumarylacetoacetase: fahA (EB819_01730).
* (S)-Malate <=> Glyoxylate. (S)-Malate + CoA <=> Acetyl-CoA + H2O + Glyoxylate (R00472, EC 2.3.3.9). Catalysed by malate synthase: aceB (EB819_09035).
* Pyruvate <=> Phosphoenolpyruvate. ATP + Pyruvate <=> ADP + Phosphoenolpyruvate (R00200, EC 2.7.1.40). Catalysed by pyruvate kinase: pyk (EB819_09170).
* Pyruvate <=> Acetyl-CoA. Pyruvate + CoA + NAD+ <=> Acetyl-CoA + CO2 + NADH + H+ (R00209, EC 1.2.1.104). Catalysed by pyruvate dehydrogenase E1 component subunit alpha: pdhA (EB819_04395); pyruvate dehydrogenase E1 component subunit beta: EB819_08870; dihydrolipoyl dehydrogenase: lpdA (EB819_04625), lpdA (EB819_05345); pyruvate dehydrogenase E2 component (dihydrolipoyllysine-residue acetyltransferase): EB819_04400.
* Pyruvate <=> Acetyl-CoA. Acetyl-CoA + Formate <=> CoA + Pyruvate (R00212, EC 2.3.1.54). Catalysed by formate C-acetyltransferase: pflB (EB819_10335).
* 2-Oxoglutarate <=> Succinyl-CoA. 2-Oxoglutarate + CoA + NAD+ <=> Succinyl-CoA + CO2 + NADH + H+ (R08549, EC 1.2.1.105). Catalysed by 2-oxoglutarate dehydrogenase E1 component: EB819_02820; dihydrolipoyl dehydrogenase: lpdA; 2-oxoglutarate dehydrogenase E2 component (dihydrolipoamide succinyltransferase): odhB (EB819_02830), EB819_06360.
* L-Glutamyl-tRNA(Glu) <=> (S)-4-Amino-5-oxopentanoate. L-Glutamyl-tRNA(Glu) + NADPH + H+ <=> (S)-4-Amino-5-oxopentanoate + tRNA(Glu) + NADP+ (R04109, EC 1.2.1.70). Catalysed by glutamyl-tRNA reductase: hemA (EB819_10870).
* (S)-4-Amino-5-oxopentanoate <=> 5-Aminolevulinate. 5-Aminolevulinate <=> (S)-4-Amino-5-oxopentanoate (R02272, EC 5.4.3.8). Catalysed by glutamate-1-semialdehyde 2,1-aminomutase: hemL (EB819_08120).
* 5-Aminolevulinate <=> Porphobilinogen. 2 5-Aminolevulinate <=> Porphobilinogen + 2 H2O (R00036, EC 4.2.1.24). Catalysed by porphobilinogen synthase: hemB (EB819_01325).
* Isocitrate <=> Glyoxylate. Isocitrate <=> Succinate + Glyoxylate (R00479, EC 4.1.3.1). Catalysed by isocitrate/methylisocitrate lyase: aceA (EB819_09030).
* 3-Phospho-D-glycerate <=> 3-Phosphonooxypyruvate. 3-Phospho-D-glycerate + NAD+ <=> 3-Phosphonooxypyruvate + NADH + H+ (R01513, EC 1.1.1.95). Catalysed by D-3-phosphoglycerate dehydrogenase / 2-oxoglutarate reductase: EB819_10070.
* D-Fructose 6-phosphate <=> D-Fructose 1,6-bisphosphate. Diphosphate + D-Fructose 6-phosphate <=> Orthophosphate + D-Fructose 1,6-bisphosphate (R00764, EC 2.7.1.90). Catalysed by ATP-dependent phosphofructokinase / diphosphate-dependent phosphofructokinase: EB819_03825.
* L-Serine <=> O-Acetyl-L-serine. L-Serine + Acetyl-CoA <=> O-Acetyl-L-serine + CoA (R00586, EC 2.3.1.30). Catalysed by serine O-acetyltransferase: EB819_08515.
* Hydrogen sulfide + O-Acetyl-L-serine <=> Acetate + L-Cysteine. O-Acetyl-L-serine + Hydrogen sulfide <=> L-Cysteine + Acetate (R00897, EC 2.5.1.47). Catalysed by cysteine synthase: cysK (EB819_08170).
* L-Serine <=> 5,10-Methylenetetrahydromethanopterin. L-Serine + 5,6,7,8-Tetrahydromethanopterin <=> 5,10-Methylenetetrahydromethanopterin + Glycine + H2O (R09099, EC 2.1.2.1). Catalysed by glycine hydroxymethyltransferase: EB819_08625.
* alpha-D-Glucose 6-phosphate <=> beta-D-Fructose 6-phosphate (R02740, EC 5.3.1.9). Catalysed by glucose-6-phosphate isomerase: EB819_10270.
* Homogentisate <=> 4-Maleylacetoacetate. Homogentisate + Oxygen <=> 4-Maleylacetoacetate (R02519, EC 1.13.11.5). Catalysed by homogentisate 1,2-dioxygenase: EB819_01750.
* L-Aspartate 4-semialdehyde <=> (2S,4S)-4-Hydroxy-2,3,4,5-tetrahydrodipicolinate. L-Aspartate 4-semialdehyde + Pyruvate <=> (2S,4S)-4-Hydroxy-2,3,4,5-tetrahydrodipicolinate + H2O (R10147, EC 4.3.3.7). Catalysed by 4-hydroxy-tetrahydrodipicolinate synthase: EB819_02075.
* Ammonia <=> L-Glutamine. ATP + L-Glutamate + Ammonia <=> ADP + Orthophosphate + L-Glutamine (R00253, EC 6.3.1.2). Catalysed by glutamine synthetase: EB819_10920.
* 3'-Phosphoadenylyl sulfate <=> Adenylyl sulfate. 3'-Phosphoadenylyl sulfate + H2O <=> Adenylyl sulfate + Orthophosphate (R00508, EC 3.1.3.7). Catalysed by bifunctional oligoribonuclease and PAP phosphatase NrnA: EB819_00260.
* Thiosulfate <=> Sulfite. Thiosulfate + Cyanide ion <=> Sulfite + Thiocyanate (R01931, EC 2.8.1.1). Catalysed by thiosulfate sulfurtransferase: EB819_10515.
* O-Phospho-L-serine <=> L-Serine. O-Phospho-L-serine + H2O <=> L-Serine + Orthophosphate (R00582, EC 3.1.3.3). Catalysed by phosphoserine phosphatase: serB (EB819_05980).
* alpha-D-Glucose <=> beta-D-Glucose (R01602, EC 5.1.3.3). Catalysed by aldose 1-epimerase: EB819_04480.
* beta-D-Glucose <=> beta-D-Glucose 6-phosphate. ATP + beta-D-Glucose <=> ADP + beta-D-Glucose 6-phosphate (R01600, EC 2.7.1.2). Catalysed by glucokinase: glk (EB819_01985).
* alpha-D-Glucose <=> alpha-D-Glucose 6-phosphate. ATP + alpha-D-Glucose <=> ADP + alpha-D-Glucose 6-phosphate (R01786, EC 2.7.1.2). Catalysed by glucokinase: glk.
* Pyridoxamine <=> Pyridoxal. Pyridoxamine + H2O + Oxygen <=> Pyridoxal + Ammonia + Hydrogen peroxide (R01710, EC 1.4.3.5). Catalysed by pyridoxamine 5'-phosphate oxidase: pdxH (EB819_08830).
* Pyridoxine <=> Pyridoxal. Pyridoxine + Oxygen <=> Pyridoxal + Hydrogen peroxide (R01711, EC 1.4.3.5). Catalysed by pyridoxamine 5'-phosphate oxidase: pdxH.
* O-Phospho-L-homoserine <=> L-Threonine. O-Phospho-L-homoserine + H2O <=> L-Threonine + Orthophosphate (R01466, EC 4.2.3.1). Catalysed by threonine synthase: EB819_01150.
* L-Homoserine <=> L-Aspartate 4-semialdehyde. L-Homoserine + NAD+ <=> L-Aspartate 4-semialdehyde + NADH + H+ (R01773, EC 1.1.1.3). Catalysed by homoserine dehydrogenase: EB819_12710.
* L-Homoserine <=> L-Aspartate 4-semialdehyde. L-Homoserine + NADP+ <=> L-Aspartate 4-semialdehyde + NADPH + H+ (R01775, EC 1.1.1.3). Catalysed by homoserine dehydrogenase: EB819_12710.
* meso-2,6-Diaminoheptanedioate <=> L-Lysine. meso-2,6-Diaminoheptanedioate <=> L-Lysine + CO2 (R00451, EC 4.1.1.20). Catalysed by diaminopimelate decarboxylase: lysA (EB819_10450).
* D-Allose 6-phosphate <=> D-Allulose 6-phosphate (R09030, EC 5.3.1.6). Catalysed by ribose 5-phosphate isomerase B: EB819_11235.
* O-Phospho-L-serine <=> 3-Phosphonooxypyruvate. O-Phospho-L-serine + 2-Oxoglutarate <=> 3-Phosphonooxypyruvate + L-Glutamate (R04173, EC 2.6.1.52). Catalysed by phosphoserine aminotransferase: serC (EB819_05315).
* 2,3,4,5-Tetrahydrodipicolinate <=> (2S,4S)-4-Hydroxy-2,3,4,5-tetrahydrodipicolinate. 2,3,4,5-Tetrahydrodipicolinate + NAD+ + H2O <=> (2S,4S)-4-Hydroxy-2,3,4,5-tetrahydrodipicolinate + NADH + H+ (R04198, EC 1.17.1.8). Catalysed by 4-hydroxy-tetrahydrodipicolinate reductase: dapB (EB819_02560).
* 2,3,4,5-Tetrahydrodipicolinate <=> (2S,4S)-4-Hydroxy-2,3,4,5-tetrahydrodipicolinate. 2,3,4,5-Tetrahydrodipicolinate + NADP+ + H2O <=> (2S,4S)-4-Hydroxy-2,3,4,5-tetrahydrodipicolinate + NADPH + H+ (R04199, EC 1.17.1.8). Catalysed by 4-hydroxy-tetrahydrodipicolinate reductase: dapB.
* N-Succinyl-LL-2,6-diaminoheptanedioate <=> N-Succinyl-2-L-amino-6-oxoheptanedioate. N-Succinyl-LL-2,6-diaminoheptanedioate + 2-Oxoglutarate <=> N-Succinyl-2-L-amino-6-oxoheptanedioate + L-Glutamate (R04475, EC 2.6.1.17). Catalysed by acetylornithine/N-succinyldiaminopimelate aminotransferase: EB819_03710, EB819_08850.

## Modules complete in this genome
* Pentose phosphate pathway, non-oxidative phase, fructose-6P => ribose-5P (M00007)
* CAM (Crassulacean acid metabolism), light (M00169)
